One subsystem of AGORA2 Bacillus cereus VD169, a genome-scale metabolic model of Bacillus cereus VD169, version 2.01: 26 reactions and 15 genes.

- chorismate → 4-hydroxybenzoate + Pyruvate in the cytosol. Chorismate pyruvate lyase (EC 4.1.3.40), no gene assigned. MetaNetX MNXR1161.
- 4-hydroxybenzoate + all-trans-Octaprenyl diphosphate → 3-Octaprenyl-4-hydroxybenzoate + Diphosphate in the cytosol. Hydroxybenzoate octaprenyltransferase (EC 2.5.1.39), no gene assigned. MetaNetX MNXR55621.
- 3-Octaprenyl-4-hydroxybenzoate + H+ → 2-Octaprenylphenol + CO2 in the cytosol. Octaprenyl-hydroxybenzoate decarboxylase (EC 4.1.1.-), no gene assigned. MetaNetX MNXR3978.
- 2-Octaprenylphenol + 2 ATP + 3 H2O + NAD+ → 2-Octaprenyl-6-hydroxyphenol + 2 ADP + 3 H+ + NADH + 2 phosphate in the cytosol. 2-Octaprenylphenol hydroxylase (anaerobic), no gene assigned. MetaNetX MNXR3981.
- 2-Octaprenyl-6-hydroxyphenol + S-Adenosyl-L-methionine → 2-Octaprenyl-6-methoxyphenol + S-Adenosyl-L-homocysteine + H+ in the cytosol. 2-octaprenyl-6-hydroxyphenol methylase (EC 2.1.1.222, 2.1.1.64), encoded by WP_000444382.1 or IKA_RS05560. MetaNetX MNXR3953.
- 2-Octaprenyl-6-methoxyphenol + 2 ATP + 3 H2O + NAD+ → 2-Octaprenyl-6-methoxy-1,4-benzoquinol + 2 ADP + 3 H+ + NADH + 2 phosphate in the cytosol. 2-octaprenyl-6-methoxyphenol hydroxylase (anaerobic) (EC 1.14.13.-), no gene assigned.
- 2-Octaprenyl-6-methoxy-1,4-benzoquinol + S-Adenosyl-L-methionine → 2-Octaprenyl-3-methyl-6-methoxy- 1,4-benzoquinol + S-Adenosyl-L-homocysteine + H+ in the cytosol. 2-Octaprenyl-6-methoxy-benzoquinol methylase (EC 2.1.1.201), no gene assigned. MetaNetX MNXR69584.
- 2-Octaprenyl-3-methyl-6-methoxy- 1,4-benzoquinol + 2 ATP + 3 H2O + NAD+ → 2-Octaprenyl-3-methyl-5-hydroxy-6-methoxy-1,4-benzoquinol + 2 ADP + 3 H+ + NADH + 2 phosphate in the cytosol. 2-Octaprenyl-3-methyl-6-methoxy-1,4-benzoquinol hydroxylase (anaerobic) (EC 1.14.13.-), no gene assigned. MetaNetX MNXR69587.
- 2-Octaprenyl-3-methyl-5-hydroxy-6-methoxy-1,4-benzoquinol + S-Adenosyl-L-methionine → S-Adenosyl-L-homocysteine + H+ + Ubiquinol-8 in the cytosol. 3-Dimethylubiquinonol 3-methyltransferase (EC 2.1.1.64), no gene assigned. MetaNetX MNXR1632.
- S-Adenosyl-L-homocysteine + Menaquinol 7 + NADP+ → 2-Demethylmenaquinone 7 + S-Adenosyl-L-methionine + NADPH in the cytosol. S-adenosylmethione,2-demthylmenaquinone methyltransferase (menaquinone 7), no gene assigned. MetaNetX MNXR93929.
- 2-Demethylmenaquinone 7 + CO2 + NADH + Diphosphate → 1,4-Dihydroxy-2-naphthoate + all-trans-Heptaprenyl diphosphate + NAD+ in the cytosol. 1,4-dihydroxy-2-naphthoate polyprenyltransferase (EC 2.5.1.74), no gene assigned. MetaNetX MNXR79883.
- 1,4-Dihydroxy-2-naphthoate + Phytyl diphosphate ⇌ CO2 + Demethylphylloquinone + H+ + Diphosphate in the cytosol. 1,4-dihydroxy-2-naphthoate octaprenyltransferase (EC 2.5.1.74), encoded by WP_000425767.1. MetaNetX MNXR74896.
- S-Adenosyl-L-methionine + Demethylphylloquinone ⇌ S-Adenosyl-L-homocysteine + H+ + phylloquinone in the cytosol. 2-heptaprenyl-1,4-naphthoquinone methyltransferase (EC 2.1.1.163) (EC 2.1.1.-), encoded by IKA_RS02630 or (IKA_RS05560 or WP_000444382.1). MetaNetX MNXR74897.
- 1,4-Dihydroxy-2-naphthoate + all-trans-Octaprenyl diphosphate → 2-Demethylmenaquinone 8 + CO2 + H+ + Diphosphate in the cytosol. 1,4-dihydroxy-2-naphthoate octaprenyltransferase, encoded by 1053241.3.4613.peg.
- 2-Demethylmenaquinone 8 + S-Adenosyl-L-methionine → S-Adenosyl-L-homocysteine + H+ + Menaquinone 8 in the cytosol. S-adenosylmethione:2-demthylmenaquinone methyltransferase (menaquinone 8), encoded by IKA_RS02630.
- 1,4-Dihydroxy-2-naphthoate + H+ + all-trans-Octaprenyl diphosphate → 2-Demethylmenaquinol 8 + CO2 + Diphosphate in the cytosol. 1,4-dihydroxy-2-naphthoate octaprenyltransferase (EC 2.5.1.74), encoded by WP_000425767.1. MetaNetX MNXR55224.
- 2-Demethylmenaquinol 8 + S-Adenosyl-L-methionine → S-Adenosyl-L-homocysteine + H+ + Menaquinol 8 in the cytosol. S-adenosylmethione:2-demthylmenaquinole methyltransferase (menaquinone 8) (EC 2.1.1.163), no gene assigned. MetaNetX MNXR710.
- 2-Oxoglutarate + H+ + Isochorismate ⇌ 2-Succinyl-6-hydroxy-2,4-cyclohexadiene-1-carboxylate + CO2 + Pyruvate in the cytosol. 2 succinyl 6 hydroxy 2 4 cyclohexadiene 1 carboxylate synthase (EC 4.2.99.20, 2.2.1.9), no gene assigned. MetaNetX MNXR27537.
- 2-Succinyl-6-hydroxy-2,4-cyclohexadiene-1-carboxylate → H2O + o-Succinylbenzoate in the cytosol. O-succinylbenzoate-CoA synthase (EC 4.2.1.-), encoded by 1053241.3.4607.peg. MetaNetX MNXR4945.
- ATP + CoA + o-Succinylbenzoate → AMP + Diphosphate + O-Succinylbenzoyl-CoA in the cytosol. o-succinylbenzoate-CoA ligase (EC 6.2.1.26), encoded by 1053241.3.4608.peg. MetaNetX MNXR4944.
- H+ + O-Succinylbenzoyl-CoA → 1,4-Dihydroxy-2-naphthoyl-CoA + H2O in the cytosol. 1,4-dihydroxy-2-naphthoyl-CoA synthase, encoded by IKA_RS23285 or (WP_000775436.1 or IKA_RS11500).
- 1,4-Dihydroxy-2-naphthoyl-CoA + H2O → CoA + 1,4-Dihydroxy-2-naphthoate + H+ in the cytosol. 1,4-dihydroxy-2-naphthoyl-CoA hydrolase, encoded by 1053241.3.4648.peg.
- O-Succinylbenzoyl-CoA → CoA + 1,4-Dihydroxy-2-naphthoate in the cytosol. naphthoate synthase (EC 4.1.3.36), encoded by 1053241.3.4609.peg. MetaNetX MNXR3857.
- chorismate ⇌ Isochorismate in the cytosol. isochorismate synthase (EC 5.4.99.6), encoded by 1053241.3.4612.peg. MetaNetX MNXR3070.
- 2-Oxoglutarate + H+ + Isochorismate → 2-Succinyl-5-enolpyruvyl-6-hydroxy-3-cyclohexene-1-carboxylate + CO2 in the cytosol. 2-succinyl-5-enolpyruvyl-6-hydroxy-3-cyclohexene-1-carboxylic-acid synthase (EC 2.2.1.9), encoded by 1053241.3.4611.peg. MetaNetX MNXR57284.
- 2-Succinyl-5-enolpyruvyl-6-hydroxy-3-cyclohexene-1-carboxylate → 2-Succinyl-6-hydroxy-2,4-cyclohexadiene-1-carboxylate + Pyruvate in the cytosol. 2-succinyl-6-hydroxy-2,4-cyclohexadiene-1-carboxylate synthase (EC 4.2.99.20), encoded by 1053241.3.4610.peg. MetaNetX MNXR57288.

Genes: IKA_RS02630, WP_000425767.1, 1053241.3.4613.peg, IKA_RS23285, WP_000775436.1, IKA_RS11500, 1053241.3.4612.peg, 1053241.3.4648.peg, 1053241.3.4609.peg, WP_000444382.1, IKA_RS05560, 1053241.3.4611.peg, 1053241.3.4610.peg, 1053241.3.4608.peg, 1053241.3.4607.peg

Subsystem: Ubiquinone and other terpenoid-quinone biosynthesis